Pentose and glucuronate interconversions in Lacticaseibacillus rhamnosus
Subsystem of Lactobacillus rhamnosus strain LR5 (Tjmoutinho/Lactobacillus), a genome-scale metabolic model of Lacticaseibacillus rhamnosus. It holds 17 reactions and 17 genes.
The model file names no subsystems; reactions are grouped by the subsystem or pathway that their identifiers have in BiGG, VMH, KEGG or MetaCyc, so a group may be only a fragment of its pathway.

reaction | equation | compartment | EC | gene rule | PMID
rxn04082_c: L-ribulose-5-phosphate 4-epimerase | L-ribulose-5-phosphate ⇌ D-Xylulose5-phosphate | cytosol | 5.1.3.4 | 47715_._310_._peg_._2745 | -
rxn01199_c: ATP:D-xylulose 5-phosphotransferase | ATP + D-Lyxulose ⇌ ADP + H+ + D-Xylulose5-phosphate | cytosol | 2.7.1.17 | 47715_._310_._peg_._2767 | -
rxn01114_c: ATP:D-ribulose 5-phosphotransferase | ATP + D-Ribulose ⇌ ADP + H+ + D-Ribulose5-phosphate | cytosol | 2.7.1.16, 2.7.1.47 | 47715_._310_._peg_._340 | -
rxn01044_c: D-xylose aldose-ketose-isomerase | Xylose ⇌ D-Lyxulose | cytosol | 5.3.1.5 | 47715_._310_._peg_._1095 | -
rxn00213_c: UTP:alpha-D-glucose-1-phosphate uridylyltransferase | UTP + Glucose-1-phosphate ⇌ PPi + UDP-glucose | cytosol | 2.7.7.9 | 47715_._310_._peg_._1068 | -
rxn04930_c: ATP:3-dehydro-L-gulonate 6-phosphotransferase | ATP + 3-Dehydro-L-gulonate ⇌ ADP + H+ + 3-keto-L-gulonate-6-phosphate | cytosol | 2.7.1.53 | 47715_._310_._peg_._380 | -
rxn01457_c: D-Galacturonate aldose-ketose-isomerase | D-Galacturonate ⇌ D-Tagaturonate | cytosol | 5.3.1.12 | 47715_._310_._peg_._48 | -
rxn01390_c: ATP:L-xylulose 1-phosphotransferase | ATP + L-Lyxulose ⇌ ADP + H+ + L-Xylulose 1-phosphate | cytosol | 2.7.1.5 | (47715_._310_._peg_._2682 or 47715_._310_._peg_._2687) or 47715_._310_._peg_._380 | -
rxn01308_c: L-xylulose 1-phosphate glycolaldehyde-lyase (glycerone-phosphate-forming) | L-Xylulose 1-phosphate ⇌ Glycerone-phosphate + Glycolaldehyde | cytosol | 4.1.2.19 | 47715_._310_._peg_._186 | -
rxn02321_c: L-ribulose-5-phosphate 3-epimerase | L-ribulose-5-phosphate ⇌ L-Xylulose 5-phosphate | cytosol | 5.-.-.-, 5.1.3.1, 5.1.3.22 | 47715_._310_._peg_._1764 or 47715_._310_._peg_._600 | -
rxn01389_c: ATP:L-xylulose 5-phosphotransferase | ATP + L-Lyxulose ⇌ ADP + H+ + L-Xylulose 5-phosphate | cytosol | 2.7.1.53 | 47715_._310_._peg_._380 | -
rxn01775_c: D-Mannonate:NAD+ 5-oxidoreductase | NAD + D-Mannonate ⇌ NADH + H+ + D-Fructuronate | cytosol | 1.1.1.57 | 47715_._310_._peg_._50 | -
rxn01080_c: D-glucuronate aldose-ketose-isomerase | Glucuronate ⇌ D-Fructuronate | cytosol | 5.3.1.12 | 47715_._310_._peg_._48 | -
rxn01291_c: L-Arabitol:NADP+ 1-oxidoreductase | NADP + L-Lyxitol ⇌ NADPH + H+ + L-Arabinose | cytosol | 1.1.1.21 | 47715_._310_._peg_._241 | -
rxn01292_c: L-Arabinose aldose-ketose-isomerase | L-Arabinose ⇌ L-Ribulose | cytosol | 5.3.1.4 | 47715_._310_._peg_._306 | -
rxn03885_c: D-mannonate hydro-lyase | D-Mannonate → H2O + 2-keto-3-deoxygluconate | cytosol | 4.2.1.8 | 47715_._310_._peg_._49 | -
rxn01124_c: 2-Dehydro-3-deoxy-D-gluconate:NAD+ 5-oxidoreductase | NAD + 2-keto-3-deoxygluconate ⇌ NADH + H+ + 2,5-Diketo-3-deoxy-D-gluconate | cytosol | 1.1.1.125, 1.1.1.127 | 47715_._310_._peg_._2707 or 47715_._310_._peg_._2707 | -

Genes: 47715_._310_._peg_._2767, 47715_._310_._peg_._2745, 47715_._310_._peg_._340, 47715_._310_._peg_._306, 47715_._310_._peg_._1095, 47715_._310_._peg_._1068, 47715_._310_._peg_._2707, 47715_._310_._peg_._380, 47715_._310_._peg_._48, 47715_._310_._peg_._2682, 47715_._310_._peg_._2687, 47715_._310_._peg_._1764, 47715_._310_._peg_._600, 47715_._310_._peg_._50, 47715_._310_._peg_._241, 47715_._310_._peg_._49, 47715_._310_._peg_._186